P1_A1 (Mvgnu/glyclact): Exchange and demand reactions
Organism: an organism or community that the file does not name
16 reactions.

Boundary reactions, extracellular space, both ways: Trans 4 Hydroxy L proline; 5-Dehydro-D-gluconate; D-Allose; D-Galacturonate; D-Mannitol 1-phosphate; Propanoyl phosphate; L-Rhamnose; Salicylate.
Boundary reactions, cytosol, leaves the system: P-Cresol; 4-Hydroxy-benzyl alcohol; 5'-deoxyribose; S-Adenosyl-4-methylthio-2-oxobutanoate; Heme O C49H56FeN4O5; Lipoate (protein bound); Molybdate; Siroheme.